One subsystem of EMBL GEMs Enterococcus faecalis 13 SD W 01, a genome-scale metabolic model of Enterococcus faecalis 13 SD W 01: 19 reactions and 12 genes.
The model file names no subsystems; reactions are grouped by the subsystem or pathway that their identifiers have in BiGG, VMH, KEGG or MetaCyc, so a group may be only a fragment of its pathway.

- H+ [cytosol] + 2 Chloride [periplasm] → 2 Chloride [cytosol] + H+ [periplasm]. Chloride transport out via proton antiport (2:1) (periplasm), encoded by WP_016624752.1.
- Cu2+ [periplasm] → Cu2+ [cytosol]. Copper transport in via permease (no H+), encoded by WP_016623174.1.
- H+ [periplasm] + Potassium [periplasm] → H+ [cytosol] + Potassium [cytosol]. Potassium transport in via proton symport (periplasm), encoded by WP_034861697.1.
- ATP [cytosol] + H2O [cytosol] + Magnesium [periplasm] → ADP [cytosol] + H+ [cytosol] + Magnesium [cytosol] + Phosphate [cytosol]. Magnesium (Mg+2) ABC transporter (ubtake, periplasm) (EC 3.6.3.2), encoded by WP_016623267.1 or WP_016624829.1 or WP_016625080.1 or WP_016625536.1.
- Ammonium [periplasm] ⇌ Ammonium [cytosol]. Ammonia reversible transport (periplasm), spontaneous (no gene).
- Cadmium [cytosol] + H+ [periplasm] → H+ [cytosol] + Cadmium [periplasm]. Cadmium (Cd+2) transport out via proton antiport (periplasm), encoded by WP_016624074.1 or WP_016625186.1.
- Cadmium [periplasm] → Cadmium [cytosol]. Cadmium (+2) transport in via permease (no H+), encoded by WP_016623174.1.
- Co2+ [cytosol] + H+ [periplasm] → H+ [cytosol] + Co2+ [periplasm]. Cobalt (Co+2) transport out via proton antiport (periplasm), encoded by WP_016624074.1 or WP_016625186.1.
- Co2+ [periplasm] → Co2+ [cytosol]. Cobalt transport in via permease (no H+), encoded by WP_016623174.1.
- ATP [cytosol] + H2O [cytosol] + Fe2+ [periplasm] → ADP [cytosol] + Fe2+ [cytosol] + H+ [cytosol] + Phosphate [cytosol]. Iron (II) transport via ABC system (periplasm), encoded by WP_034862730.1 or WP_034862941.1.
- Fe2+ [cytosol] + H+ [periplasm] → H+ [cytosol] + Fe2+ [periplasm]. Iron (Fe+2) transport out via proton antiport (periplasm), encoded by WP_016625186.1.
- Fe2+ [periplasm] → Fe2+ [cytosol]. Iron (+2) transport in via permease (no H+), encoded by WP_016623174.1.
- Mn2+ [cytosol] + H+ [periplasm] → H+ [cytosol] + Mn2+ [periplasm]. Manganese (Mn+2) transport out via proton antiport (periplasm), encoded by WP_016624074.1 or WP_016625186.1.
- Mn2+ [periplasm] → Mn2+ [cytosol]. Manganese transport in via permease (no H+), encoded by WP_016623174.1.
- Nickel [cytosol] + H+ [periplasm] → H+ [cytosol] + Nickel [periplasm]. Nickle (Ni+2) transport out via proton antiport (periplasm), encoded by WP_016624074.1 or WP_016625186.1.
- ATP [cytosol] + H2O [cytosol] + Nickel [periplasm] → ADP [cytosol] + H+ [cytosol] + Nickel [cytosol] + Phosphate [cytosol]. Nickel transport via ABC system (uptake, periplasm) (EC 3.6.3.24), encoded by WP_016623267.1.
- ATP [cytosol] + H2O [cytosol] + Zinc [cytosol] → ADP [cytosol] + H+ [cytosol] + Phosphate [cytosol] + Zinc [periplasm]. Zinc (Zn+2) ABC transporter, efflux (periplasm) (EC 3.6.3.5), encoded by WP_016625475.1.
- Zinc [periplasm] → Zinc [cytosol]. Zinc transport in via permease (no H+), encoded by WP_016623174.1.
- Zinc [cytosol] + H+ [periplasm] → H+ [cytosol] + Zinc [periplasm]. Zinc (Zn+2) transport out via proton antiport (periplasm), encoded by WP_016624074.1 or WP_016625186.1.

Genes: WP_016624074.1, WP_016625186.1, WP_016623174.1, WP_016624752.1, WP_034862730.1, WP_034862941.1, WP_034861697.1, WP_016623267.1, WP_016624829.1, WP_016625080.1, WP_016625536.1, WP_016625475.1

Subsystem: Inorganic Ion Transport and Metabolism